1496.5990.PATRIC.KEGGprot.bhi (csbl/cdifficile_diet_interactions): Phenylalanine, tyrosine and tryptophan biosynthesis
Organism: an organism or community that the file does not name
18 reactions and 22 genes.
The model file names no subsystems; reactions are grouped by the subsystem or pathway that their identifiers have in BiGG, VMH, KEGG or MetaCyc, so a group may be only a fragment of its pathway.
The model names genes by KEGG entries, such as ptp:RCA23_c30470. These are probably homologs, not this organism's own genes.

- Shikimate + NADP ⇌ 3-Dehydroshikimate + NADPH + H+ in the cytosol. Shikimate 5-Dehydrogenase (EC 1.1.1.25, 1.1.1.282), encoded by ptp:RCA23_c30470 or cdc:CD196_2549 or fpla:A4U99_01790 or cdf:CD630_18370.
- NAD + Shikimate ⇌ NADH + H+ + 3-Dehydroshikimate in the cytosol. shikimate:NAD+ 3-oxidoreductase (EC 1.1.1.-, 1.1.1.282), encoded by cdc:CD196_2549.
- 5-Dehydroquinate ⇌ H2O + 3-Dehydroshikimate in the cytosol. 3-DEHYDROQUINATE-DEHYDRATASE-RXN (EC 4.2.1.10), encoded by cdf:CD630_22170.
- ATP + Shikimate ⇌ 3-phosphoshikimate + ADP + H+ in the cytosol. ATP:shikimate 3-phosphotransferase (EC 2.7.1.71), encoded by cdf:CD630_18380.
- Phosphoenolpyruvate + 3-phosphoshikimate → Phosphate + 5-O--1-Carboxyvinyl-3-phosphoshikimate in the cytosol. 3-Phosphoshikimate 1-Carboxyvinyltransferase (EC 2.5.1.19), encoded by cdc:CD196_1754.
- 5-O--1-Carboxyvinyl-3-phosphoshikimate → Phosphate + Chorismate in the cytosol. Chorismate Synthase (EC 4.2.3.5), encoded by cdc:CD196_1755.
- Chorismate → Prephenate in the cytosol. Chorismate Mutase (EC 5.4.99.5), encoded by cdf:CD630_18360.
- Prephenate + H+ → Phenylpyruvate + H2O + CO2 in the cytosol. Prephenate Dehydratase (EC 4.2.1.51, 4.2.1.91), encoded by alq:C7Y71_000395 or cdf:CD630_18360 or lne:FZC33_18180 or ful:C4N20_13790 or ddn:DND132_2219 or bbay:A4V04_08065.
- NAD + Prephenate → NADH + CO2 + p-hydroxyphenylpyruvate in the cytosol. Prephenate Dehydrogenase (EC 1.3.1.12), encoded by cdf:CD630_18390.
- Oxaloacetate + Pretyrosine ⇌ L-Aspartate + Prephenate in the cytosol. L-arogenate:2-oxoglutarate aminotransferase (EC 2.6.1.57, 2.6.1.78), encoded by cdf:CD630_23820 or mdv:C5Q96_00430.
- L-Glutamine + Chorismate → Pyruvate + L-Glutamate + H+ + Anthranilate in the cytosol. ANS (EC 4.1.3.27), encoded by sen:SACE_5354.
- Anthranilate + PRPP → N-5-phosphoribosyl-anthranilate + PPi + H+ in the cytosol. ANPRT (EC 2.4.2.18), encoded by daa:AKL17_1428.
- NH3 + Chorismate → H2O + Pyruvate + H+ + Anthranilate in the cytosol. Chorismate Pyruvate-Lyase (Amino-Accepting; Anthranilate-Forming) (EC 4.1.3.27), encoded by sen:SACE_5354.
- Pretyrosine + H+ → L-Phenylalanine + H2O + CO2 in the cytosol. L-Arogenate hydro-lyase (decarboxylating) (EC 4.2.1.51, 4.2.1.91), encoded by alq:C7Y71_000395 or cdf:CD630_18360 or lne:FZC33_18180 or ful:C4N20_13790 or ddn:DND132_2219 or bbay:A4V04_08065.
- Quinate + NADP ⇌ NADPH + H+ + 5-Dehydroquinate in the cytosol. L-quinate:NADP+ 3-oxidoreductase (EC 1.1.1.282), encoded by cdc:CD196_2549.
- Quinate + NAD ⇌ 5-Dehydroquinate + NADH + H+ in the cytosol. L-Quinate:Nad+ 3-Oxidoreductase (EC 1.1.1.24, 1.1.1.282), encoded by cdc:CD196_2549.
- H2O + Phosphoenolpyruvate + D-Erythrose4-phosphate → Phosphate + DAHP in the cytosol. Dahpsyn-Rxn.N (EC 2.5.1.54, 4.1.2.15), encoded by cdf:CD630_14530 or cdc:CD196_1752.
- DAHP → 5-Dehydroquinate + Phosphate in the cytosol. 3-Dehydroquinate-Synthase-Rxn.D (EC 4.2.3.4), encoded by cdf:CD630_18330.